Pentose Phosphate Pathway in an organism or community that the file does not name
Subsystem of target_model_Cluster24_t1pks (kaist-sbml/gem), a genome-scale metabolic model of an organism or community that the file does not name. It holds 14 reactions and 27 genes.

1. 2-dehydro-3-deoxy-phosphogluconate aldolase, EC 4.1.2.14, 4.1.2.55
   2-Dehydro-3-deoxy-D-gluconate 6-phosphate => Pyruvate + Glyceraldehyde 3-phosphate  (cytoplasm)
   Genes: SCO0852 or XNR_RS22710 or SCO3495

2. transaldolase, EC 2.2.1.2
   Glyceraldehyde 3-phosphate + Sedoheptulose 7-phosphate <=> D-Fructose 6-phosphate + D-Erythrose 4-phosphate  (cytoplasm)
   Genes: XNR_RS24410

3. Sedoheptulose 1,7-bisphosphate D-glyceraldehyde-3-phosphate-lyase, EC 4.1.2, 4.1.2.13
   Sedoheptulose 1,7-bisphosphate <=> Dihydroxyacetone phosphate + D-Erythrose 4-phosphate  (cytoplasm)
   Genes: XNR_RS15860

4. transketolase, EC 2.2.1.1
   D-Xylulose 5-phosphate + D-Erythrose 4-phosphate <=> Glyceraldehyde 3-phosphate + D-Fructose 6-phosphate  (cytoplasm)
   Genes: XNR_RS24415 or XNR_RS24415

5. transketolase, EC 2.2.1.1
   D-Xylulose 5-phosphate + alpha-D-Ribose 5-phosphate <=> Glyceraldehyde 3-phosphate + Sedoheptulose 7-phosphate  (cytoplasm)
   Genes: XNR_RS24415 or XNR_RS24415

6. phosphofructokinase (s7p), EC 2.7.1, 2.7.1.11
   ATP + Sedoheptulose 7-phosphate => Sedoheptulose 1,7-bisphosphate + H+ + ADP  (cytoplasm)
   Genes: XNR_RS27740 or XNR_RS06970 or XNR_RS27740 or XNR_RS06970

7. glucose 1-dehydrogenase
   NAD+ + D-Glucose => D-Glucono-1,5-lactone + NADH + H+  (cytoplasm)
   Genes: XNR_RS25880 or XNR_RS29155 or XNR_RS18940 or XNR_RS25470 or XNR_RS22095 or XNR_RS04475 or XNR_RS27235 or XNR_RS24800 or XNR_RS04485

8. glucose 6-phosphate dehydrogenase
   D-Glucose 6-phosphate + NADP+ => H+ + 6-phospho-D-glucono-1,5-lactone + NADPH  (cytoplasm)
   Genes: XNR_RS00680 or XNR_RS24405

9. 6-phosphogluconolactonase, EC 3.1.1.31
   H2O + 6-phospho-D-glucono-1,5-lactone => H+ + 6-Phospho-D-gluconate  (cytoplasm)
   Genes: XNR_RS24395

10. phosphogluconate dehydrogenase (NADP), EC 1.1.1.351, 1.1.1.44
   NADP+ + 6-Phospho-D-gluconate => NADPH + D-Ribulose 5-phosphate + CO2  (cytoplasm)
   Genes: XNR_RS27960 or XNR_RS14915 or XNR_RS27960 or XNR_RS14915 Closed in the default model.

11. ribulose 5-phosphate 3-epimerase, EC 5.1.3.1
   D-Ribulose 5-phosphate <=> D-Xylulose 5-phosphate  (cytoplasm)
   Genes: XNR_RS26700

12. phosphoketolase
   Phosphate + D-Xylulose 5-phosphate => Glyceraldehyde 3-phosphate + Acetyl phosphate + H2O  (cytoplasm)
   Genes: XNR_RS04095

13. ribose-5-phosphate isomerase, EC 5.3.1.6
   alpha-D-Ribose 5-phosphate <=> D-Ribulose 5-phosphate  (cytoplasm)
   Genes: SCO0579 or SCO1224 or XNR_RS21370

14. phosphogluconate dehydrogenase (NAD)
   NAD+ + 6-Phospho-D-gluconate => D-Ribulose 5-phosphate + CO2 + NADH  (cytoplasm)
   Genes: XNR_RS27960 or XNR_RS14915 or XNR_RS27960 or XNR_RS14915

Genes: SCO0852, XNR_RS22710, SCO3495, XNR_RS15860, XNR_RS25880, XNR_RS29155, XNR_RS18940, XNR_RS25470, XNR_RS22095, XNR_RS04475, XNR_RS27235, XNR_RS24800, XNR_RS04485, XNR_RS00680, XNR_RS24405, XNR_RS27960, XNR_RS14915, XNR_RS27740, XNR_RS06970, XNR_RS24395, XNR_RS04095, XNR_RS26700, SCO0579, SCO1224, XNR_RS21370, XNR_RS24410, XNR_RS24415